blankName (saracardoso/Metabolic_Models): Starch and sucrose metabolism
Organism: Homo sapiens
38 reactions and 31 genes.

- H2O + 2 NAD+ + UDP-glucose → 3 H+ + 2 NADH + UDP-glucuronate in the cytosol. MAR04122 (EC 1.1.1.22), encoded by UGDH. PMID 9737970, 9850599.
- H2O + trehalose → 2 glucose in the extracellular. MAR04837 (EC 3.2.1.28), encoded by TREH or PGGHG. PMID 5125320, 8222277, 8773341, 9427547. Closed in the default model.
- UDP-glucose → H+ + UDP + glycogen in the cytosol. MAR09727 (EC 2.4.1.11), encoded by GYS1 or GYS2 or PPP1R3C or PPP1R3B. Closed in the default model.
- H2O + maltodecaose → fructose + maltononaose in the cytosol. MAR08568 (EC 3.2.1.1), encoded by LYZL1 or AMY1B or AMY1C or AMY1A or AMY2B or AMY2A.
- 2 H2O + maltononaose → 2 fructose + maltoheptaose in the cytosol. MAR08570 (EC 3.2.1.1), encoded by LYZL1 or AMY1B or AMY1C or AMY1A or AMY2B or AMY2A.
- H2O + maltoheptaose → fructose + maltohexaose in the cytosol. MAR08572 (EC 3.2.1.1), encoded by LYZL1 or AMY1B or AMY1C or AMY1A or AMY2B or AMY2A.
- H2O + maltohexaose → fructose + maltopentaose in the cytosol. MAR08574 (EC 3.2.1.1), encoded by LYZL1 or AMY1B or AMY1C or AMY1A or AMY2B or AMY2A.
- H2O + maltopentaose → fructose + maltotetraose in the cytosol. MAR08576 (EC 3.2.1.1), encoded by LYZL1 or AMY1B or AMY1C or AMY1A or AMY2B or AMY2A.
- H2O + maltotetraose → fructose + maltotriose in the cytosol. MAR08578 (EC 3.2.1.1), encoded by LYZL1 or AMY1B or AMY1C or AMY1A or AMY2B or AMY2A.
- H2O + maltotriose → glucose + maltose in the cytosol. MAR08591 (EC 3.2.1.20), encoded by GANC or MGAM. Closed in the default model.
- H2O + maltose → 2 fructose in the cytosol. MAR08582 (EC 3.2.1.1), encoded by LYZL1 or AMY1B or AMY1C or AMY1A or AMY2B or AMY2A.
- H2O + maltose → 2 glucose in the cytosol. MAR08587 (EC 3.2.1.20), encoded by GANC or MGAM. Closed in the default model.
- H2O + maltotriose → fructose + maltose in the cytosol. MAR08580 (EC 3.2.1.1), encoded by LYZL1 or AMY1B or AMY1C or AMY1A or AMY2B or AMY2A.
- H2O + maltodecaose → glucose + maltononaose in the extracellular. MAR08569 (EC 3.2.1.1), encoded by LYZL1 or AMY1B or AMY1C or AMY1A or AMY2B or AMY2A.
- 2 H2O + maltononaose → 2 glucose + maltoheptaose in the extracellular. MAR08571 (EC 3.2.1.1), encoded by LYZL1 or AMY1B or AMY1C or AMY1A or AMY2B or AMY2A.
- H2O + maltoheptaose → glucose + maltohexaose in the extracellular. MAR08573 (EC 3.2.1.1), encoded by LYZL1 or AMY1B or AMY1C or AMY1A or AMY2B or AMY2A.
- H2O + maltohexaose → glucose + maltopentaose in the extracellular. MAR08575 (EC 3.2.1.1), encoded by LYZL1 or AMY1B or AMY1C or AMY1A or AMY2B or AMY2A.
- H2O + maltopentaose → glucose + maltotetraose in the extracellular. MAR08577 (EC 3.2.1.1), encoded by LYZL1 or AMY1B or AMY1C or AMY1A or AMY2B or AMY2A.
- H2O + maltotetraose → glucose + maltotriose in the extracellular. MAR08579 (EC 3.2.1.1), encoded by LYZL1 or AMY1B or AMY1C or AMY1A or AMY2B or AMY2A.
- H2O + maltotriose → glucose + maltose in the extracellular. MAR08581 (EC 3.2.1.1), encoded by LYZL1 or AMY1B or AMY1C or AMY1A or AMY2B or AMY2A.
- H2O + maltose → 2 glucose in the extracellular. MAR03989 (EC 3.2.1.20), encoded by CAPN3 or GAA or GANC or MGAM. PMID 1885588, 2141837, 3128290, 6362728, 7358666. Closed in the default model.
- H2O + maltotriose → glucose + maltose in the lysosome. MAR08592 (EC 3.2.1.20), encoded by GAA.
- H2O + maltose → 2 glucose in the lysosome. MAR08589 (EC 3.2.1.20), encoded by GAA.
- 8 H2O + starch structure 1 → 8 glucose + starch structure 2 in the extracellular. MAR08583 (EC 3.2.1.3), encoded by MGAM. Closed in the default model.
- H2O + starch structure 2 → glucose + maltose in the extracellular. MAR08584 (EC 3.2.1.10), encoded by SI. Closed in the default model.
- 8 H2O + glycogenin G4G7 → 8 glucose + Glycogen, Structure 4 (Glycogenin-1,6-{2[1,4-Glc], [1,4-Glc]}) in the extracellular. Alpha-Amylase, Extracellular (Glygn2 -> Glygn4) (EC 3.2.1.1), encoded by (SLC7A9 and SLC3A1) or SLC3A2 or AMY1B or AMY1C or AMY1A or AMY2B or AMY2A. Closed in the default model.
- H2O + Glycogen, Structure 4 (Glycogenin-1,6-{2[1,4-Glc], [1,4-Glc]}) → glucose + Glycogen, Structure 5 (Glycogenin-2[1,4-Glc]) in the extracellular. Oligo-1, 6-Glucosidase (Glygn4 -> Glygn5), Extracellular (EC 3.2.1.10), encoded by SI. Closed in the default model.
- H2O + trehalose → 2 glucose in the cytosol. Alpha, Alpha-Trehalase (EC 3.2.1.28), encoded by TREH or PGGHG. Closed in the default model.
- H2O + UDP-glucose → 2 H+ + UMP + glucose-1-phosphate in the extracellular. UDPglucose Pyrophosphohydrolase (EC 3.6.1.45), encoded by ENPP3 or ENPP1. PMID 11579996, 11946484, 12429023, 12846830, 1315502, 2822037, 2848456, 3001038, 4403504, 7532398, 7860751, 8001561.
- glycogenin + 8 UDP-glucose → glycogenin G8 + 8 H+ + 8 UDP in the cytosol. MAR05395 (EC 2.4.1.186), encoded by GYG2 or GYG1. PMID 12133002, 4475632, 5810070.
- glycogenin G8 + 3 UDP-glucose → glycogenin G11 + 3 H+ + 3 UDP in the cytosol. MAR05396 (EC 2.4.1.11), encoded by GYG2 or GYS1 or GYS2 or GYG1. PMID 12133002, 4475632, 5810070.
- glycogenin G11 → glycogenin G4G7 in the cytosol. MAR05397 (EC 2.4.1.18), encoded by GBE1. PMID 12133002, 4475632, 5810070.
- glycogenin G4G7 + 3 Pi → 3 glucose-1-phosphate + glycogenin G4G4 in the cytosol. MAR05398 (EC 2.4.1.1), encoded by PYGM or PYGL or PYGB. PMID 12133002, 4475632, 5810070.
- 1,3-bisphospho-D-glycerate + glucose-1-phosphate → 3-phospho-D-glycerate + glucose-1,6-bisphosphate in the cytosol. MAR08585 (EC 2.7.1.106), encoded by PGM2L1.
- glycogenin G4G4 → glycogenin G7G1 in the cytosol. MAR05399 (EC 2.4.1.25), encoded by AGL. PMID 12133002, 4475632, 5810070.
- glycogenin G7G1 + H2O → glucose + glycogenin G7 in the cytosol. MAR05400 (EC 3.2.1.33), encoded by AGL. PMID 12133002, 4475632, 5810070.
- glycogenin G7 + 7 Pi → 7 glucose-1-phosphate + glycogenin in the cytosol. MAR05401 (EC 2.4.1.1), encoded by PYGM or PYGL or PYGB. PMID 12133002, 4475632, 5810070.
- glycogenin G4G4 + H2O → glucose + glycogenin G7 in the cytosol. Glycogen Debranching Enzyme (EC 3.2.1.33), encoded by AGL. PMID 1374391.